SRR9205571.asm1 (Gibbons-Lab/2021_microbiome_course_data): Alanine and Aspartate Metabolism
Organism: an organism or community that the file does not name
9 reactions and 12 genes.
The model file names no subsystems; reactions are grouped by the subsystem or pathway that their identifiers have in BiGG, VMH, KEGG or MetaCyc, so a group may be only a fragment of its pathway.

1. Alanine racemase, EC 5.1.1.1
   L-Alanine ⇌ D-Alanine  (cytosol)
   Genes: k141_16_14 or k141_38_27

2. L-alanine transaminase, EC 2.6.1.2
   2-Oxoglutarate + L-Alanine ⇌ L-Glutamate + Pyruvate  (cytosol)
   Genes: k141_87_100 or k141_95_32

3. Aspartate transaminase, EC 2.6.1.1
   2-Oxoglutarate + L-Aspartate ⇌ L-Glutamate + Oxaloacetate  (cytosol)
   Genes: k141_47_200 or k141_87_100 or k141_95_32

4. L-asparaginase, EC 3.5.1.1, 3.5.1.38, 3.5.5.4
   L-Asparagine + H2O → L-Aspartate + Ammonium  (periplasm)
   Genes: k141_102_9 or k141_29_48

5. L-asparaginase, EC 3.5.1.1, 3.5.1.38, 3.5.5.4
   L-Asparagine + H2O → L-Aspartate + Ammonium  (cytosol)
   Genes: k141_102_9 or k141_103_45 or k141_29_48

6. Asparagine synthase (glutamine-hydrolysing), EC 6.3.5.4
   L-Aspartate + ATP + L-Glutamine + H2O → AMP + L-Asparagine + L-Glutamate + H+ + Diphosphate  (cytosol)
   Genes: k141_103_45 or k141_29_70

7. Asparagine synthetase, EC 6.3.1.1, 6.3.5.4
   L-Aspartate + ATP + Ammonium → AMP + L-Asparagine + H+ + Diphosphate  (cytosol)
   Genes: k141_102_9 or k141_29_70 or k141_61_108

8. L-aspartate oxidase, EC 1.4.3.16, 1.4.3.2
   L-Aspartate + H2O + O2 → Hydrogen peroxide + Ammonium + Oxaloacetate  (cytosol)
   Genes: k141_34_234

9. L-aspartase, EC 4.3.1.1
   L-Aspartate → Fumarate + Ammonium  (cytosol)
   Genes: k141_102_11

Genes: k141_16_14, k141_38_27, k141_87_100, k141_95_32, k141_102_9, k141_103_45, k141_29_48, k141_29_70, k141_61_108, k141_34_234, k141_102_11, k141_47_200